A KEGG organism pathway
Organism: Halomonas sp. BDJS001 (Prokaryotes > Bacteria > other Gammaproteobacteria > Halomonas)
The steps and any description are KEGG's general ones. This genome's genes are matched to them by orthology.

[Reaction sequence 1 (genes listed for only part of it)]
(1) Pyruvate => (R)-2-Methylmalate. Reaction R07399. No gene is listed for this step.
(2) (R)-2-Methylmalate <=> 2-Methylmaleate. (R)-2-Methylmalate <=> 2-Methylmaleate + H2O (R03896, EC 4.2.1.35). Catalysed by 3-isopropylmalate/(R)-2-methylmalate dehydratase large subunit: leuC (OM794_12240); 3-isopropylmalate/(R)-2-methylmalate dehydratase small subunit: leuD (OM794_03060), leuD (OM794_12235).
(3) 2-Methylmaleate <=> D-erythro-3-Methylmalate. 2-Methylmaleate + H2O <=> D-erythro-3-Methylmalate (R03898, EC 4.2.1.35). Catalysed by 3-isopropylmalate/(R)-2-methylmalate dehydratase large subunit: leuC; 3-isopropylmalate/(R)-2-methylmalate dehydratase small subunit: leuD.
(4) D-erythro-3-Methylmalate <=> 2-Oxobutanoate. 2-Oxobutanoate + CO2 + NADH + H+ <=> D-erythro-3-Methylmalate + NAD+ (R00994, EC 1.1.1.85). Catalysed by 3-isopropylmalate dehydrogenase: leuB (OM794_12230).

[Further reactions]
Pyruvate => (S)-2-Acetolactate. (S)-2-Acetolactate + CO2 <=> 2 Pyruvate (R00226, EC 2.2.1.6). Catalysed by acetolactate synthase I/II/III large subunit: OM794_04840, OM794_10175, OM794_17830, OM794_18600; acetolactate synthase I/III small subunit: ilvN (OM794_17825).
Itaconate <=> Itaconyl-CoA. ATP + Itaconate + CoA <=> ADP + Orthophosphate + Itaconyl-CoA (R02404, EC 6.2.1.5). Catalysed by succinyl-CoA synthetase alpha subunit: sucD (OM794_06070).

The pathway described above: C5-Branched dibasic acid metabolism - Halomonas sp. BDJS001
KEGG pathway habd00660
Class: Metabolism > Carbohydrate metabolism
